AGORA2 Staphylococcus aureus M0823, a genome-scale metabolic model of Staphylococcus aureus M0823: subsystems with one or two reactions

- 1-Hydroxy-2-naphthoate + 2 proton + Nicotinamide adenine dinucleotide - reduced + O2 → 1,2-Naphthalenediol + Carbon dioxide + Water + Nicotinamide adenine dinucleotide in the cytosol. Salicylate hydroxylase (EC 1.14.13.1), encoded by U3K_RS16000.
- proton + Nicotinamide adenine dinucleotide - reduced + O2 + Salicylic acid, o-Hydroxybenzoic acid → Catechol + Carbon dioxide + Water + Nicotinamide adenine dinucleotide in the cytosol. salicylate,NADH:oxygen oxidoreductase (1-hydroxylating, decarboxylating) (EC 1.14.13.1), encoded by U3K_RS16000.
Subsystem: Polycyclic aromatic hydrocarbon degradation

- 2-Hydroxymuconate ⇌ 4-Oxalocrotonate in the cytosol. 4-oxalocrotonate tautomerase (EC 5.3.2.6), encoded by U3K_RS11000.
Subsystem: Benzoate degradation

- Water + O-Phospho-4-hydroxy-L-threonine → 4-Hydroxy-L-threonine + hydrogenphosphate in the cytosol. 4-Hydroxy-L-threonine synthase (EC 4.2.3.1), encoded by U3K_RS10840.
- Glyceraldehyde 3-phosphate + L-glutamine + D-ribulose 5-phosphate(2-) → L-glutamate + 3 Water + proton + hydrogenphosphate + Pyridoxal 5-phosphate in the cytosol. Pyridoxine biosynthesis glutamine amidotransferase (EC 2.4.2.-), encoded by U3K_RS06545 or U3K_RS06540.
Subsystem: Vitamin B6 metabolism

- 4-nitrophenyl phosphate(2-) + Water → proton + hydrogenphosphate + 4-Hydroxynitrobenzene, p-Nitrophenol in the cytosol. 4-Nitrophenyl phosphate phosphohydrolase (EC 3.1.3.1, 3.1.3.2, 3.1.3.41), encoded by U3K_RS17580.
- Benzamide + Water → benzoate + Ammonium in the cytosol. Acylamide aminohydrolase (EC 3.5.1.4), encoded by U3K_RS14655.
Subsystem: Aminobenzoate degradation

- formaldehyde + D-ribulose 5-phosphate(2-) ⇌ D-arabino-6-Phospho-hex-3-ulose in the cytosol. D-arabino-3-Hexulose 6-phosphate formaldehyde-lyase (EC 4.1.2.43), encoded by U3K_RS06795.
- D-arabino-6-Phospho-hex-3-ulose ⇌ D-Fructose 6-phosphate in the cytosol. 6-phospho-3-hexuloisomerase (EC 5.3.1.27), encoded by U3K_RS06800.
Subsystem: Methane metabolism

- 4 proton [cytosol] + 0.5 O2 [cytosol] + Ubiquinol-8 [cytosol] → Water [cytosol] + 4 proton [extracellular space] + Ubiquinone-8 [cytosol]. Cytochrome Cbb3 oxidase (Ubiquinol) (EC 1.10.3.10), encoded by 1158699.3.954_10.peg or 1158699.3.955_9.peg or 1158699.3.956_11.peg or 1158699.3.957_12.peg.
- Water + Diphosphate → proton + 2 hydrogenphosphate in the cytosol. Inorganic Diphosphatase (EC 3.6.1.1), encoded by U3K_RS14200.
Subsystem: Oxidative phosphorylation

- L-Glutamyl-tRNA(Glu) + proton + Nicotinamide adenine dinucleotide phosphate - reduced → L-Glutamate 1-semialdehyde + Nicotinamide adenine dinucleotide phosphate + tRNA (Glu) in the cytosol. glutamyl-tRNA reductase (EC 1.2.1.70), encoded by U3K_RS12740.
- ATP + L-glutamate + tRNA (Glu) → AMP + L-Glutamyl-tRNA(Glu) + Diphosphate in the cytosol. Glutamyl-tRNA synthetase (EC 6.1.1.17), encoded by U3K_RS06585.
Subsystem: tRNA Charging

- Carbon dioxide + Water ⇌ proton + Bicarbonate in the cytosol. Carboxylic Acid Dissociation (EC 4.2.1.1), no gene assigned.
Subsystem: Miscellaneous

- Water + selenomethionine ⇌ 2-Oxobutanoate + Methaneselenol + Ammonium in the cytosol. Cystathionine Gamma-Lyase (EC 4.4.1.1), encoded by 1158699.3.383.peg.
Subsystem: Selenoamino acid metabolism

- Water + Isochorismate → 2,3-Dihydro-2,3-dihydroxybenzoate + Pyruvate in the cytosol. isochorismatase (EC 3.3.2.1), encoded by U3K_RS17670.
Subsystem: Biosynthesis of siderophore group nonribosomal peptides

- Nicotinamide adenine dinucleotide - reduced + 2 Nitric oxide + 2 O2 → proton + Nicotinamide adenine dinucleotide + 2 Nitrate in the cytosol. nitric oxide dioxygenase (EC 1.14.12.17), encoded by 1158699.3.187_88.peg.
- Nicotinamide adenine dinucleotide phosphate - reduced + 2 Nitric oxide + 2 O2 → proton + Nicotinamide adenine dinucleotide phosphate + 2 Nitrate in the cytosol. nitric oxide dioxygenase (EC 1.14.12.17), encoded by 1158699.3.187_88.peg.
Subsystem: Nitrogen metabolism

- ATP + Lipoate ⇌ lipoyl-AMP(1-) + Diphosphate in the cytosol. RE1944 (EC 2.3.1.65), encoded by U3K_RS05655 or U3K_RS08960.
Subsystem: Lipoate metabolism

- 5 proton + 3 Nicotinamide adenine dinucleotide phosphate - reduced + Sulfite → 3 Water + Hydrogen sulfide + 3 Nicotinamide adenine dinucleotide phosphate in the cytosol. sulfite reductase (NADPH2) (EC 1.8.1.2), encoded by 1158699.3.2631_15.peg.
- proton + Nicotinamide adenine dinucleotide phosphate - reduced + Oxidized thioredoxin ⇌ Nicotinamide adenine dinucleotide phosphate + Reduced thioredoxin in the cytosol. Thioredoxin reductase (EC 1.8.1.9), encoded by U3K_RS11560 or U3K_RS07750 or U3K_RS16335.
Subsystem: Sulfur metabolism

- Water + Peptide-L-methionine + Oxidized thioredoxin ⇌ Peptide-L-methionine (R)-S-oxide + Reduced thioredoxin in the cytosol. Peptide-methionine thioredoxin-disulfide S-oxidoreductase, encoded by U3K_RS11295.
Subsystem: Others